Purine metabolism in Gardnerella vaginalis
Subsystem of 2702.487 (emmamglass/bacterialvaginosis_interactions), a genome-scale metabolic model of Gardnerella vaginalis. It holds 63 reactions and 57 genes.
The model file names no subsystems; reactions are grouped by the subsystem or pathway that their identifiers have in BiGG, VMH, KEGG or MetaCyc, so a group may be only a fragment of its pathway.
Gene identifiers with a prefix, such as gva:HMPREF0424_0272, appear to be sequence matches in KEGG and can belong to other species.

reaction | equation | compartment | EC | gene rule | PMID
rxn32473_c: Atp:Damp Phosphotransferase | dAMP + ATP + H+ ⇌ dADP + ADP | cytosol | 2.7.4.11, 2.7.4.3 | gva:HMPREF0424_0272 | -
rxn30428_c: 2'-Deoxyadenosine 5'-diphosphate:oxidized-thioredoxin | ADP + trdrd ⇌ H2O + dADP + trdox | cytosol | 1.17.4.1 | gva:HMPREF0424_0176 or kcr:Kcr_0134 or gva:HMPREF0424_0177 or jpo:G7058_09485 | -
rxn35439_c: dATP:pyruvate 2-O-phosphotransferase | Phosphoenolpyruvate + H+ + dADP ⇌ dATP + Pyruvate | cytosol | 2.7.1.40 | gva:HMPREF0424_0607 | -
rxn35442_c: GTP:pyruvate 2-O-phosphotransferase | GDP + Phosphoenolpyruvate + H+ ⇌ Pyruvate + GTP | cytosol | 2.7.1.40 | gva:HMPREF0424_0607 | -
rxn35430_c: dATP:pyruvate O2-phosphotransferase | Phosphoenolpyruvate + H+ + dGDP ⇌ Pyruvate + dGTP | cytosol | 2.7.1.40 | gva:HMPREF0424_0607 | -
rxn32974_c: 2'-Deoxyguanosine 5'-triphosphate diphosphohydrolase | dGTP + H2O → PPi + 2 H+ + dGMP | cytosol | 3.6.1.-, 3.6.1.19 | gva:HMPREF0424_0340 or cst:CLOST_0588 | -
rxn32939_c: Dgmp Phosphotransferase | dGMP + ATP + H+ ⇌ ADP + dGDP | cytosol | 2.7.4.12, 2.7.4.8 | gva:HMPREF0424_0915 | -
rxn30429_c: 2'-Deoxyguanosine 5'-diphosphate:oxidized-thioredoxin | GDP + trdrd ⇌ dGDP + H2O + trdox | cytosol | 1.17.4.1 | gva:HMPREF0424_0176 or kcr:Kcr_0134 or gva:HMPREF0424_0177 or jpo:G7058_09485 | -
rxn32378_c: 2'-Deoxyguanosine 5'-monophosphate phosphohydrolase | H2O + dGMP → Deoxyguanosine + Phosphate | cytosol | 3.1.3.5 | bana:BARAN1_0251 | -
rxn01352_c: dGTP triphosphohydrolase | H2O + dGTP ⇌ Triphosphate + Deoxyguanosine + H+ | cytosol | 3.1.5.1 | gva:HMPREF0424_1051 | -
rxn27685_c: Adenylokinase | ATP + AMP + H+ ⇌ 2 ADP | cytosol | 2.7.4.3 | gva:HMPREF0424_0272 | -
rxn38233_c: 3.6.4.9-RXN | H2O + ATP → ADP + Phosphate + H+ | cytosol | 3.6.1.15, 3.6.1.3, 3.6.1.5 | cmq:B840_02390 or opr:Ocepr_0567 or caqa:MICH65_0376 or cki:Calkr_2296 | -
rxn33490_c: Sulfate Adenylyltransferase | APS + PPi → Sulfate + ATP | cytosol | 2.7.7.4 | abq:ABAZ39_06030 or pcay:FRD00_13355 or azt:TSH58p_03810 or rpe:RPE_1761 or pmob:HG718_01310 | -
rxn27688_c: Adenylylsulfate Kinase | ATP + APS ⇌ 3-phosphoadenylylsulfate + ADP + H+ | cytosol | 2.7.1.25 | abq:ABAZ39_06030 or pcay:FRD00_13355 or azt:TSH58p_03810 or rpe:RPE_1761 or pmob:HG718_01310 | -
rxn35429_c: Adenylate Cyclase, Nucleus | ATP → cAMP + PPi + H+ | cytosol | 4.6.1.1 | aba:Acid345_2395 or lfs:HFV01_24045 or arp:NIES39_A07050 or ter:Tery_3412 | -
rxn35443_c: Guanylate Cyclase, Nucleus | GTP → cGMP + PPi + H+ | cytosol | 4.6.1.1, 4.6.1.2 | aba:Acid345_2395 or lfs:HFV01_24045 or arp:NIES39_A07050 or ter:Tery_3412 | -
rxn33193_c: Gtp Diphosphokinase | ATP + GTP ⇌ Guanosine 5'-triphosphate,3'-diphosphate + AMP + 2 H+ | cytosol | 2.7.6.5 | gva:HMPREF0424_0704 or gva:HMPREF0424_1091 | -
rxn33412_c: Guanosine-5'-Triphosphate,3'-Diphosphate Pyrophosphatase | H2O + Guanosine 5'-triphosphate,3'-diphosphate → Phosphate + H+ + Guanosine 3',5'-bis(diphosphate) | cytosol | 3.6.1.11, 3.6.1.40 | gva:HMPREF0424_0667 | -
rxn33062_c: Guanosine-3',5'-bis(diphosphate) 3'-pyrophosphohydrolase | Guanosine 3',5'-bis(diphosphate) + H2O → GDP + PPi | cytosol | 3.1.7.2 | gva:HMPREF0424_0704 | -
rxn03039_c: 1-(5'-Phosphoribosyl)-5-Amino-4-Imidazolecarboxamide:Pyrophosphate Phosphoribosyltransferase | 5-Amino-4-imidazolecarboxyamide + PRPP → AICAR + PPi + H+ | cytosol | 2.4.2.7 | syf:Synpcc7942_2454 or gva:HMPREF0424_0834 | -
rxn35698_c: 6-N-(1,2-Dicarboxyethyl)Amp Amp-Lyase | SAICAR ⇌ Fumarate + AICAR | cytosol | 4.3.2.2 | gva:HMPREF0424_0707 | -
rxn27708_c: 6-N-(1,2-dicarboxyethyl)AMP AMP-lyase | Adenylosuccinate ⇌ AMP + Fumarate | cytosol | 4.3.2.2 | gva:HMPREF0424_0707 | -
rxn27692_c: 10-Formyltetrahydrofolate:5'-phosphoribosyl-5-amino-4- | 10-Formyltetrahydrofolate + AICAR ⇌ FAICAR + Tetrahydrofolate | cytosol | 2.1.2.3 | gva:HMPREF0424_0832 | -
rxn32750_c: Phosphoribosylglycinamide Formyltransferase | 10-Formyltetrahydrofolate + GAR ⇌ H+ + Tetrahydrofolate + N-Formyl-GAR | cytosol | 2.1.2.2 | gva:HMPREF0424_1029 | -
rxn32174_c: Phosphoribosylformylglycinamidine Synthase | H2O + ATP + L-Glutamine + N-Formyl-GAR → ADP + Phosphate + L-Glutamate + H+ + 5'-Phosphoribosylformylglycinamidine | cytosol | 6.3.5.3 | gva:HMPREF0424_1031 | -
rxn32851_c: Phosphoribosylformylglycinamidine Cyclo-Ligase | 5'-Phosphoribosylformylglycinamidine + ATP ⇌ AIR + ADP + Phosphate + H+ | cytosol | 6.3.3.1 | gva:HMPREF0424_1033 or clt:CM240_2724 or bpro:PMF13cell1_05378 or ruk:A4V00_16220 | -
rxn05114_c: 5-Amino-1-(5-Phospho-D-Ribosyl)Imidazole:Carbon-Dioxide Ligase (Adp-Forming) | ATP + H2CO3 + AIR → 5-phosphoribosyl-5-carboxyaminoimidazole + ADP + Phosphate + 2 H+ | cytosol | 6.3.4.18 | gva:HMPREF0424_1039 | -
rxn30710_c: IMP 1,2-hydrolase (decyclizing) | FAICAR → H2O + IMP | cytosol | 2.1.2.3, 3.5.4.10 | gva:HMPREF0424_0832 | -
rxn27944_c: IMP dehydrogenase | H2O + NAD + IMP ⇌ NADH + H+ + XMP | cytosol | 1.1.1.205 | gva:HMPREF0424_1082 or gva:HMPREF0424_0814 | -
rxn27919_c: Gmp Synthetase | ATP + NH3 + XMP → PPi + AMP + 3 H+ + GMP | cytosol | 6.3.4.1, 6.3.5.2 | gva:HMPREF0424_0626 | -
rxn32176_c: Guanylate Kinase | ATP + H+ + GMP ⇌ ADP + GDP | cytosol | 2.7.4.8 | gva:HMPREF0424_0915 | -
rxn30908_c: 5'-AMP nucleotidase | H2O + GMP ⇌ Guanosine + Phosphate | cytosol | 3.1.3.5 | bana:BARAN1_0251 | -
rxn15229_c: Guanosine ribohydrolase | H2O + Guanosine ⇌ Guanine + beta-D-Ribofuranose | cytosol | 3.2.2.1 | gva:HMPREF0424_0319 or gva:HMPREF0424_0577 | -
rxn32386_c: Diphosphate 5-Phospho-Alpha-D-Ribosyltransferase | Guanine + PRPP → GMP + PPi + H+ | cytosol | 2.4.2.22, 2.4.2.7, 2.4.2.8 | gva:HMPREF0424_1133 or syf:Synpcc7942_2454 or gva:HMPREF0424_0834 or gva:HMPREF0424_0364 | -
rxn33256_c: Guanine Deaminase | H2O + H+ + Guanine → NH3 + XAN | cytosol | 3.5.4.3 | rru:Rru_A0650 | -
rxn33365_c: Xmp:Pyrophosphate Phosphoribosyltransferase | XAN + PRPP → XMP + PPi + H+ | cytosol | 2.4.2.22, 2.4.2.8 | gva:HMPREF0424_1133 or gva:HMPREF0424_0364 | -
rxn38134_c: GMP synthase | H2O + ATP + L-Glutamine + XMP → PPi + AMP + L-Glutamate + 3 H+ + GMP | cytosol | 6.3.5.2 | gva:HMPREF0424_0626 | -
rxn33762_c: Xanthosine 5'-Phosphate Phosphohydrolase | H2O + XMP → Xanthosine + Phosphate | cytosol | 3.1.3.5 | bana:BARAN1_0251 | -
rxn32246_c: RXN0-363 | H2O + Xanthosine ⇌ D-Ribose + XAN | cytosol | 3.2.2.1, 3.2.2.8 | gva:HMPREF0424_0319 or gva:HMPREF0424_0577 | -
rxn37600_c: Inosinase | H2O + Inosine ⇌ HYXN + beta-D-Ribofuranose | cytosol | 3.2.2.1, 3.2.2.2 | gva:HMPREF0424_0319 or gva:HMPREF0424_0577 | -
rxn32969_c: Hypoxanthine Phosphoribosyltransferase | HYXN + PRPP → IMP + PPi + H+ | cytosol | 2.4.2.8 | gva:HMPREF0424_1133 | -
rxn30907_c: 5'-AMP nucleotidase | H2O + IMP ⇌ Inosine + Phosphate | cytosol | 3.1.3.5, 3.1.3.99 | bana:BARAN1_0251 | -
rxn27686_c: ADENYLOSUCCINATE-SYNTHASE-RXN | GTP + L-Aspartate + IMP → Phosphate + GDP + 2 H+ + Adenylosuccinate | cytosol | 6.3.4.4 | gva:HMPREF0424_0115 | -
rxn37586_c: N-Ribosyladenine Ribohydrolase | H2O + Adenosine ⇌ Adenine + beta-D-Ribofuranose | cytosol | 3.2.2.1, 3.2.2.7 | gva:HMPREF0424_0319 or gva:HMPREF0424_0577 | -
rxn38024_c: ADENPRIBOSYLTRAN-RXN | Adenine + PRPP → PPi + AMP + H+ | cytosol | 2.4.2.7, 2.4.2.8 | gva:HMPREF0424_1133 or syf:Synpcc7942_2454 or gva:HMPREF0424_0834 | -
rxn15018_c: Amp Phosphoribohydrolase | H2O + AMP ⇌ alpha-D-Ribose 5-phosphate + Adenine | cytosol | 3.2.2.4 | xpo:XPG1_2741 | -
rxn02020_c: P1,P4-Bis(5'-nucleosyl)-tetraphosphate nucleotidohydrolase | XppppX + H2O → XTP + H+ + XMP | cytosol | 3.6.1.17 | tth:TT_C1859 or pas:Pars_2202 | -
rxn01962_c: XTP pyrophosphohydrolase | XTP + H2O → PPi + 2 H+ + XMP | cytosol | 3.6.1.-, 3.6.1.19, 3.6.1.66 | gva:HMPREF0424_0340 or cst:CLOST_0588 | -
rxn32324_c: Bis(5'-Nucleosyl)-Tetraphosphatase (Asymmetrical) | GppppG + H2O → GTP + H+ + GMP | cytosol | 3.6.1.17 | tth:TT_C1859 or pas:Pars_2202 | -
rxn02518_c: 2'-Deoxyinosine-5'-triphosphate pyrophosphohydrolase | dITP + H2O → dIMP + PPi + 2 H+ | cytosol | 3.6.1.-, 3.6.1.19 | gva:HMPREF0424_0340 or cst:CLOST_0588 | -
rxn33568_c: GTP diphosphohydrolase (diphosphate-forming) | H2O + GTP → PPi + 2 H+ + GMP | cytosol | 3.6.1.19, 3.6.1.8 | gva:HMPREF0424_0340 or cst:CLOST_0588 | -
rxn32148_c: Inosine 5'-triphosphate pyrophosphohydrolase | ITP + H2O → PPi + 2 H+ + IMP | cytosol | 3.6.1.-, 3.6.1.19, 3.6.1.8 | gva:HMPREF0424_0340 or cst:CLOST_0588 | -
rxn37546_c: Phosphoribosylaminoimidazole-Succinocarboxamide Synthetase | 5'-Phosphoribosyl-4-carboxy-5-aminoimidazole + ATP + L-Aspartate → ADP + Phosphate + 2 H+ + SAICAR | cytosol | 6.3.2.6 | gva:HMPREF0424_1030 | -
rxn31973_c: 5'-Nucleotidase | H2O + AMP → Adenosine + Phosphate | cytosol | 3.1.3.5 | bana:BARAN1_0251 | -
rxn33474_c: 2'-Deoxyadenosine 5'-monophosphate phosphohydrolase | H2O + dAMP → Deoxyadenosine + Phosphate | cytosol | 3.1.3.5 | bana:BARAN1_0251 | -
rxn28100_c: Glutamine Ribosylpyrophosphate 5-Phosphate Amidotransferase | H2O + L-Glutamine + PRPP → PPi + L-Glutamate + H+ + 5-Phosphoribosylamine | cytosol | 2.4.2.14 | gva:HMPREF0424_1032 | -
rxn27916_c: Phosphoribosylglycinamide Synthetase | 5-Phosphoribosylamine + ATP + Glycine → ADP + Phosphate + H+ + GAR | cytosol | 6.3.4.13 | gva:HMPREF0424_1034 | -
rxn19141_c: Allantoinase | (S)-(+)-allantoin + H2O → H+ + Allantoate | cytosol | 3.5.2.5 | gva:HMPREF0424_0775 | -
rxn33359_c: Allantoate deiminase | Allantoate + H2O + 2 H+ ⇌ Ureidoglycine + CO2 + NH3 | cytosol | 3.5.3.9 | gva:HMPREF0424_0773 | -
rxn05115_c: 5-carboxyamino-1-(5-phospho-D-ribosyl)imidazole carboxymutase | 5'-Phosphoribosyl-4-carboxy-5-aminoimidazole → H+ + 5-phosphoribosyl-5-carboxyaminoimidazole | cytosol | 5.4.99.18 | gva:HMPREF0424_1038 | -
rxn35431_c: APS:ATP adenylyltransferase | ATP + APS → Sulfate + H+ + AppppA | cytosol | 2.7.7.53 | marm:YQ22_15820 | -
rxn00133_c: P1,P4-Bis(5'-Adenosyl)-Tetraphosphate Adenylohydrolase | AppppA + H2O ⇌ ATP + AMP + H+ | cytosol | 3.6.1.17, 3.6.1.61 | tth:TT_C1859 or pas:Pars_2202 | -
rxn35428_c: ADP:ATP adenylyltransferase | ATP + ADP → Phosphate + H+ + AppppA | cytosol | 2.7.7.53 | marm:YQ22_15820 | -